One subsystem of Lactobacillus mucosae strain KHPX11 (Tjmoutinho/Lactobacillus), a genome-scale metabolic model of Limosilactobacillus mucosae: 7 reactions and 5 genes.
The model file names no subsystems; reactions are grouped by the subsystem or pathway that their identifiers have in BiGG, VMH, KEGG or MetaCyc, so a group may be only a fragment of its pathway.

1. L-Tyrosine:2-oxoglutarate aminotransferase, EC 2.6.1.1, 2.6.1.5, 2.6.1.57
   2-Oxoglutarate + L-Tyrosine <=> L-Glutamate + p-hydroxyphenylpyruvate  (cytosol)
   Genes: (97478_._21_._peg_._1470 or 97478_._21_._peg_._1613 or 97478_._21_._peg_._537 or 97478_._21_._peg_._782) or 97478_._21_._peg_._677

2. all-trans-octaprenyl-diphosphate:4-hydroxybenzoate 3-octaprenyltransferase, EC 2.5.1.-, 2.5.1.39
   4-Hydroxybenzoate + Farnesylfarnesylgeraniol => PPi + H+ + 3-Octaprenyl-4-hydroxybenzoate  (cytosol)

3. 3-octaprenyl-4-hydroxybenzoate carboxy-lyase, EC 4.1.1.-
   H+ + 3-Octaprenyl-4-hydroxybenzoate => CO2 + 2-Octaprenylphenol  (cytosol)

4. rxn03397_c, EC 2.1.1.201
   S-Adenosyl-L-methionine + 2-Octaprenyl-6-methoxy-1,4-benzoquinone => S-Adenosyl-homocysteine + H+ + 2-Octaprenyl-3-methyl-6-methoxy-1,4-benzoquinone  (cytosol)

5. 2-Octaprenyl-3-methyl-6-methoxy-1,4-benzoquinone ,NADPH2:oxygen oxidoreductase, EC 1.14.13.-
   NADPH + O2 + H+ + 2-Octaprenyl-3-methyl-6-methoxy-1,4-benzoquinone => H2O + NADP + 2-Octaprenyl-3-methyl-5-hydroxy-6-methoxy-1,4-benzoquinone  (cytosol)

6. 3-demethylubiquinone-9 3-o-methyltransferase, EC 2.1.1.64
   S-Adenosyl-L-methionine + 2-Octaprenyl-3-methyl-5-hydroxy-6-methoxy-1,4-benzoquinone => S-Adenosyl-homocysteine + H+ + Ubiquinone-8  (cytosol)

7. S-adenosyl-L-methionine:3-(all-trans-octaprenyl)benzene-1,2-diol 2-O-methyltransferase, EC 2.1.1.222
   S-Adenosyl-L-methionine + 2-Octaprenyl-6-hydroxyphenol => S-Adenosyl-homocysteine + H+ + 2-Octaprenyl-6-methoxyphenol  (cytosol)

Genes: 97478_._21_._peg_._1470, 97478_._21_._peg_._1613, 97478_._21_._peg_._537, 97478_._21_._peg_._782, 97478_._21_._peg_._677

Subsystem: Ubiquinone and other terpenoid-quinone biosynthesis